Vitamin B2 metabolism in Campylobacter coli LMG 9853
Subsystem of AGORA2 Campylobacter coli LMG 9853, a genome-scale metabolic model of Campylobacter coli LMG 9853, version 2.01. It holds 11 reactions and 11 genes.

1. 3,4-Dihydroxy-2-butanone-4-phosphate synthase (DB4PS), EC 4.1.99.12
   D-ribulose 5-phosphate(2-) => 3,4-dihydroxy-2-butanone 4-phosphate + Formate + H+  (cytosol)
   Genes: 887307.3.1507_6.peg

2. riboflavin synthase (RBFSa), EC 2.5.1.9
   4-(1-D-Ribitylamino)-5-aminouracil + 3,4-dihydroxy-2-butanone 4-phosphate => 6,7-Dimethyl-8-(1-D-ribityl)lumazine + 2 H2O + phosphate  (cytosol)
   Genes: 887307.3.287_8.peg

3. riboflavin synthase (RBFSb), EC 2.5.1.9
   2 6,7-Dimethyl-8-(1-D-ribityl)lumazine => 4-(1-D-Ribitylamino)-5-aminouracil + Riboflavin  (cytosol)
   Genes: 887307.3.914_10.peg

4. Riboflavin Kinase (RBFK), EC 2.7.1.26
   ATP + Riboflavin => ADP + FMN + H+  (cytosol)
   Genes: 887307.3.1490_17_19.peg

5. FMN Adenylyltransferase (FMNAT), EC 2.7.7.2
   ATP + FMN + H+ => FAD + Diphosphate  (cytosol)
   Genes: 887307.3.1490_17_19.peg

6. diaminohydroxyphosphoribosylaminopryrimidine deaminase (25drapp) (DHPPDA2), EC 3.5.4.26
   2,5-Diamino-6-(ribosylamino)-4-(3H)-pyrimidinone 5-phosphate + H2O + H+ => 5-Amino-6-(5-phosphoribosylamino)uracil + Ammonium  (cytosol)
   Genes: 887307.3."1638_4.peg or 887307.3.171_2_5".peg

7. 5-amino-6-(5-phosphoribosylamino)uracil reductase (APRAUR), EC 1.1.1.193
   5-Amino-6-(5-phosphoribosylamino)uracil + H+ + NADPH => 5-Amino-6-(5-phosphoribitylamino)uracil + NADP+  (cytosol)
   Genes: 887307.3.171_2_5.peg

8. pyrimidine phosphatase (PMDPHT), EC 3.1.3.-
   5-Amino-6-(5-phosphoribitylamino)uracil + H2O => 4-(1-D-Ribitylamino)-5-aminouracil + phosphate  (cytosol)

9. GTP cyclohydrolase II (GTPCII), EC 3.5.4.25
   GTP + 3 H2O => 2,5-Diamino-6-hydroxy-4-(5-phosphoribosylamino)-pyrimidine + Formate + 2 H+ + Diphosphate  (cytosol)
   Genes: 887307.3."1507_6.peg or 887307.3.383".peg

10. diaminohydroxyphosphoribosylaminopyrimidine deaminase (DHPPDA), EC 3.5.4.26
   2,5-Diamino-6-hydroxy-4-(5-phosphoribosylamino)-pyrimidine + H2O + H+ => 5-Amino-6-(5-phosphoribosylamino)uracil + Ammonium  (cytosol)
   Genes: CCO81_RS07595 and CCO81_RS07595

11. GTP diphosphokinase (GTPDPK), EC 2.7.6.5
   ATP + GTP => AMP + Guanosine 3-diphosphate 5-triphosphate + H+  (cytosol)
   Genes: CCO81_RS02215

Genes: 887307.3.171_2_5.peg, 887307.3.1507_6.peg, CCO81_RS07595, 887307.3."1638_4.peg, 887307.3.171_2_5".peg, 887307.3.1490_17_19.peg, 887307.3."1507_6.peg, 887307.3.383".peg, CCO81_RS02215, 887307.3.287_8.peg, 887307.3.914_10.peg